Model Exported from COBRA Toolbox (emilpaulitz/PCM), a genome-scale metabolic model of an organism or community that the file does not name: subsystems with one or two reactions (part 3 of 3)

MetaCyc:indole-3-acetate biosynthesis II
1. indole-3-acetamide amidohydrolase (R03096), EC 3.5.1.4
   H2O, water + H+, proton + (Indol-3-yl)acetamide -> Ammonia + Indole-3-acetate  (chloroplast)
   Genes: GRMZM2G022192_T01.CDS or GRMZM5G819320_T01.CDS or GRMZM2G022192_T03.CDS or GRMZM5G819320_T02.CDS or GRMZM2G022192_T02.CDS or GRMZM2G443495_T02.CDS or GRMZM2G053466_T07.CDS or GRMZM2G169087_T01.CDS or GRMZM2G117614_T01.CDS or GRMZM2G053466_T08.CDS or GRMZM2G117614_T04.CDS or GRMZM2G111309_T01.CDS or GRMZM2G053466_T04.CDS or GRMZM2G443495_T04.CDS or GRMZM2G443495_T05.CDS or GRMZM2G159542_T02.CDS or GRMZM2G117614_T03.CDS or GRMZM2G443495_T01.CDS or GRMZM2G053466_T03.CDS or GRMZM2G159542_T01.CDS or GRMZM2G053466_T01.CDS or GRMZM2G053466_T02.CDS or GRMZM2G103825_T01.CDS or GRMZM2G023023_T01.CDS or GRMZM2G053466_T06.CDS or GRMZM2G443495_T03.CDS or GRMZM2G117614_T02.CDS or GRMZM2G053466_T05.CDS
   Note: Evidence and GPR from Uniprot or BRENDA

MetaCyc:pyrimidine deoxyribonucleotides dephosphorylation
1. dUTP nucleotidohydrolase (R02100), EC 3.6.1.23
   H2O, water + H+, proton + dUTP -> Diphosphate, Pyrophosphate + dUMP  (chloroplast)
   Genes: unknown gene
   Note: Evidence and GPR from Uniprot or BRENDA

MetaCyc:1D-myo-inositol hexakisphosphate biosynthesis III (Spirodela polyrrhiza)
1. ATP:1D-myo-inositol 3-phosphotransferase; (R07279), EC 2.7.1.64
   Adenosine 5-triphosphate + H+, proton + myo-Inositol -> Adenosine 5-diphosphate + 1D-myo-Inositol 3-phosphate  (chloroplast)
   Genes: unknown gene
   Note: Evidence and GPR from Uniprot or BRENDA

MetaCyc:UDP-beta-L-arabinose biosynthesis I (from UDP-alpha-D-xylose)
1. UDP-L-arabinose 4-epimerase (R01473), EC 5.1.3.5
   UDP-L-arabinose <-> UDP-D-xylose  (chloroplast)
   Genes: Potri.016G020000 or Potri.011G156100 or Potri.001G459700 or Potri.006G022000
   Note: Evidence and GPR from Uniprot or BRENDA

MetaCyc:tetrahydrofolate biosynthesis I
1. (7,8-dihydropterin-6-yl)methyl diphosphate:4-aminobenzoate 2-amino-4-hydroxy-7,8-dihydropteridine-6-methenyltransferase (R03067), EC 2.5.1.15
   4-Aminobenzoate; p-ABA + 6-Hydroxymethyl-7,8-dihydropterin diphosphate -> Diphosphate, Pyrophosphate + 3 H+, proton + Dihydropteroate  (chloroplast)
   Note: Evidence and GPR from Uniprot or BRENDA

MetaCyc:mannitol biosynthesis
1. D-mannitol-1-phosphate:NADP+ 6-oxidoreductase (R01817), EC 1.1.1.224
   NADPH + 3 H+, proton + D-Mannose 6-phosphate -> NADP+ + D-Mannitol 1-phosphate  (chloroplast)
   Genes: Potri.014G144700 or Potri.009G125100
   Note: Evidence and GPR from Uniprot or BRENDA
2. D-mannose-6-phosphate aldose-ketose-isomerase (R00772), EC 5.3.1.8
   2 H+, proton + D-Mannose 6-phosphate -> D-Fructose 6-phosphate  (chloroplast)
   Genes: Potri.004G099100 or Potri.017G115500
   Note: Evidence and GPR from Uniprot or BRENDA

MetaCyc:UDP-alpha-D-galacturonate biosynthesis I (from UDP-D-glucuronate)
1. UDP-glucuronate 4-epimerase (R01385), EC 5.1.3.6
   UDP-glucuronate <-> UDP-D-galacturonate  (chloroplast)
   Genes: Potri.006G178500 or Potri.002G116800 or Potri.002G146500 or Potri.001G320000 or Potri.014G068400 or Potri.003G114600 or Potri.018G100400 or Potri.012G128200 or Potri.017G059100
   Note: Evidence and GPR from Uniprot or BRENDA

Steroid biosynthesis
1. S-adenosyl-L-methionine:zymosterol C-methyltransferase (R04427), EC 2.1.1.41
   S-Adenosylmethionine + Zymosterol -> Adenosylhomocysteine + H+, proton + Fecosterol  (chloroplast)
   Genes: Potri.015G088400 or Potri.003G102400 or Potri.003G102600 or Potri.007G123500 or Potri.010G052100 or Potri.010G185000 or Potri.001G131400 or Potri.008G181800 or Potri.001G263700 or Potri.009G058600 or Potri.016G056001 or Potri.006G050500
   Note: Evidence and GPR from Uniprot or BRENDA
2. lanosterol D24-reductase (R05703), EC 1.3.1.72
   NADPH + H+, proton + 5alpha-Cholesta-7,24-dien-3beta-ol -> NADP+ + Lathosterol  (chloroplast)
   Genes: Potri.008G084800 or Potri.010G170000
   Note: Evidence and GPR from Uniprot or BRENDA

MetaCyc:phosphatidylethanolamine biosynthesis II
1. ATP:ethanolamine O-phosphotransferase (R01468), EC 2.7.1.82
   Adenosine 5-triphosphate + H+, proton + Ethanolamine -> Adenosine 5-diphosphate + Ethanolamine phosphate  (chloroplast)
   Genes: Potri.002G063700 or Potri.005G197500 or Potri.003G193000 or Potri.001G032000 or Potri.006G120700
   Note: Evidence and GPR from Uniprot or BRENDA

MetaCyc:pyrimidine ribonucleosides salvage II
1. cytidine aminohydrolase (R01878), EC 3.5.4.5
   H2O, water + H+, proton + Cytidine -> Ammonia + Uridine  (chloroplast)
   Genes: Potri.006G150600 or Potri.018G066400
   Note: Evidence and GPR from Uniprot or BRENDA

MetaCyc:coenzyme A biosynthesis II (eukaryotic)
1. N-[(R)-4'-phosphopantothenoyl]-L-cysteine carboxy-lyase (R03269), EC 4.1.1.36
   (R)-4'-Phosphopantothenoyl-L-cysteine -> CO2, carbon dioxide + Pantetheine 4'-phosphate  (chloroplast)
   Genes: Potri.015G089600 or Potri.015G089400
   Note: Evidence and GPR from Uniprot or BRENDA
2. ATP:pantetheine-4'-phosphate adenylyltransferase (R03035), EC 2.7.7.3
   Adenosine 5-triphosphate + H+, proton + Pantetheine 4'-phosphate -> Diphosphate, Pyrophosphate + Dephospho-CoA  (chloroplast)
   Note: Evidence and GPR from Uniprot or BRENDA

MetaCyc:UDP-alpha-D-xylose biosynthesis
1. UDP-D-glucuronate carboxy-lyase (UDP-D-xylose-forming) (R01384), EC 4.1.1.35
   UDP-glucuronate -> CO2, carbon dioxide + UDP-D-xylose  (chloroplast)
   Genes: Potri.004G189900 or Potri.009G150600 or Potri.014G129200 or Potri.002G204400 or Potri.016G080500 or Potri.008G053100 or Potri.006G214000 or Potri.001G237200 or Potri.010G207200
   Note: Evidence and GPR from Uniprot or BRENDA

MetaCyc:urea degradation II
1. urea amidohydrolase (R00131), EC 3.5.1.5
   H2O, water + 2 H+, proton + Urea -> CO2, carbon dioxide + 2 Ammonia  (chloroplast)
   Genes: Potri.008G177900
   Note: Evidence and GPR from Uniprot or BRENDA

MetaCyc:pseudouridine degradation
1. ATP:pseudouridine 5'-phosphotransferase (R03315), EC 2.7.1.83
   Adenosine 5-triphosphate + H+, proton + Pseudouridine -> Adenosine 5-diphosphate + Pseudouridine 5'-phosphate  (chloroplast)
   Genes: Potri.004G151600 or Potri.004G152100
   Note: Evidence and GPR from Uniprot or BRENDA
2. uracil hydro-lyase (adding D-ribose 5-phosphate;pseudouridine-5'-phosphate-forming) (R01055), EC 4.2.1.70
   2 H+, proton + Uracil + D-Ribose 5-phosphate <-> H2O, water + Pseudouridine 5'-phosphate  (chloroplast)
   Genes: Potri.013G154200 or Potri.009G048600 or Potri.002G014366 or Potri.005G199300 or Potri.002G014432 or Potri.005G247000 or Potri.001G254001
   Note: Evidence and GPR from Uniprot or BRENDA

MetaCyc:GDP-L-fucose biosynthesis II (from L-fucose)
1. ATP:L-fucose 1-phosphotransferase (R03161), EC 2.7.1.52
   Adenosine 5-triphosphate + H+, proton + L-Fucose -> Adenosine 5-diphosphate + L-Fucose 1-phosphate  (chloroplast)
   Genes: Potri.002G174800 or Potri.014G101400
   Note: Evidence and GPR from Uniprot or BRENDA

MetaCyc:allantoin degradation to glyoxylate II
1. ureidoglycine aminohydrolase; (R05554), EC 3.5.3.26
   H2O, water + H+, proton + (S)-Ureidoglycine -> Ammonia + (S)-Ureidoglycolate  (chloroplast)
   Genes: Potri.001G150800 or Potri.003G083600
   Note: Evidence and GPR from Uniprot or BRENDA
2. (S)-ureidoglycolate amidohydrolase (decarboxylating) (R00469), EC 3.5.1.116
   H2O, water + 2 H+, proton + (S)-Ureidoglycolate -> CO2, carbon dioxide + 2 Ammonia + Glyoxylate  (chloroplast)
   Genes: Potri.010G076100
   Note: Evidence and GPR from Uniprot or BRENDA

Aminobenzoate degradation
1. phenol,NADPH:oxogen oxidoreductase (2-hydroxylating) (R00815), EC 1.14.13.7
   NADPH + O2, oxygen + H+, proton + Phenol -> H2O, water + NADP+ + Catechol  (chloroplast)
   Note: Evidence and GPR from Uniprot or BRENDA

MetaCyc:VTC2 cycle
1. GDP-beta-L-galactose:hexose 1-phosphate guanylyltransferase (R07678), EC 2.7.7.69
   D-Mannose 1-phosphate + GDP-L-galactose -> beta-L-Galactose 1-phosphate + GDP-mannose  (chloroplast)
   Genes: Potri.001G355600 or Potri.011G087200 or Potri.017G126100
   Note: Evidence and GPR from Uniprot or BRENDA

MetaCyc:biotin biosynthesis from 8-amino-7-oxononanoate I
1. S-adenosyl-L-methionine:8-amino-7-oxononanoate aminotransferase (R03231), EC 2.6.1.62
   S-Adenosylmethionine + 8-Amino-7-oxononanoate <-> S-Adenosyl-4-methylthio-2-oxobutanoate + 7,8-Diaminononanoate  (chloroplast)
   Genes: Potri.006G170400 or Potri.018G095601
   Note: Evidence and GPR from Uniprot or BRENDA
2. 7,8-diaminononanoate:carbon-dioxide cyclo-ligase (R03182), EC 6.3.3.3
   Adenosine 5-triphosphate + CO2, carbon dioxide + 7,8-Diaminononanoate -> Adenosine 5-diphosphate + Orthophosphate + 2 H+, proton + Dethiobiotin  (chloroplast)
   Genes: Potri.006G170400 or Potri.018G095601
   Note: Evidence and GPR from Uniprot or BRENDA

MetaCyc:UDP-alpha-D-galacturonate biosynthesis II (from D-galacturonate)
1. ATP:D-galacturonate 1-phosphotransferase (R01980), EC 2.7.1.44
   Adenosine 5-triphosphate + H+, proton + D-Galacturonate -> Adenosine 5-diphosphate + 1-Phospho-alpha-D-galacturonate  (chloroplast)
   Genes: Potri.018G132300 or Potri.006G070500
   Note: Evidence and GPR from Uniprot or BRENDA

Polyketide sugar unit biosynthesis
1. dTDP-4-dehydro-6-deoxy-alpha-D-glucose 3,5-epimerase; (R06514), EC 5.1.3.13
   dTDP-4-oxo-6-deoxy-D-glucose -> dTDP-4-dehydro-beta-L-rhamnose  (chloroplast)
   Genes: Potri.001G112000 or Potri.003G120000 or Potri.018G008800
   Note: Evidence and GPR from Uniprot or BRENDA
2. dTDP-beta-L-rhamnose:NADP+ 4-oxidoreductase; (R02777), EC 1.1.1.133
   NADPH + H+, proton + dTDP-4-dehydro-beta-L-rhamnose -> NADP+ + dTDP-L-rhamnose  (chloroplast)
   Genes: Potri.001G112000 or Potri.003G120000 or Potri.018G008800
   Note: Evidence and GPR from Uniprot or BRENDA

MetaCyc:6-hydroxymethyl-dihydropterin diphosphate biosynthesis I
1. 7,8-dihydroneopterin 3'-triphosphate diphosphohydrolase (R04638), EC 3.6.1.67
   H2O, water + 7,8-Dihydroneopterin 3'-triphosphate -> Diphosphate, Pyrophosphate + 3 H+, proton + Dihydroneopterin phosphate  (chloroplast)
   Genes: Potri.008G114300 or Potri.008G114400 or Potri.010G131700
   Note: Evidence and GPR from Uniprot or BRENDA
2. 7,8-dihydroneopterin glycolaldehyde-lyase [6-(hydroxymethyl)-7,8-dihydropterin-forming] (R03504), EC 4.1.2.25
   7,8-Dihydroneopterin -> 6-(Hydroxymethyl)-7,8-dihydropterin + Glycolaldehyde  (chloroplast)
   Genes: Potri.016G067200
   Note: Evidence and GPR from Uniprot or BRENDA

Steroid hormone biosynthesis
1. estradiol-17beta:NADP+ 17-oxidoreductase (R02353), EC 1.1.1.51, 1.1.1.62
   NADP+ + Estradiol-17beta <-> NADPH + H+, proton + Estrone  (chloroplast)
   Genes: Potri.005G136200 or Potri.019G114100 or Potri.014G185500 or Potri.T049500 or Potri.007G040900 or Potri.019G073200 or Potri.T163600 or Potri.016G048800 or Potri.012G101900 or Potri.013G100200 or Potri.016G048900 or Potri.015G099900 or Potri.015G100101 or Potri.015G100000 or Potri.T163700 or Potri.012G102000
   Note: Evidence and GPR from Uniprot or BRENDA

Anthocyanin biosynthesis
1. UDP-glucose:anthocyanidin 3-O-D-glucosyltransferase (R06535), EC 2.4.1.115
   UDP-Glucose + Cyanidin -> Uridine diphosphate + H+, proton + Cyanidin 3-O-glucoside  (chloroplast)
   Genes: Potri.006G007300 or Potri.016G017400 or Potri.016G017166 or Potri.007G030300 or Potri.007G030200 or Potri.019G090400 or Potri.013G143900 or Potri.018G096000 or Potri.006G007501 or Potri.014G041800 or Potri.007G029800 or Potri.006G179700 or Potri.006G007100 or Potri.013G118700 or Potri.006G007200 or Potri.007G030500 or Potri.006G007700 or Potri.006G171000 or Potri.007G030400 or Potri.014G026300 or Potri.009G133300 or Potri.009G078400
   Note: Evidence and GPR from Uniprot or BRENDA

MetaCyc:anthocyanidin modification (Arabidopsis)
1. UDP-glucose:anthocyanidin 3-O-D-glucosyltransferase (R06535), EC 2.4.1.115
   UDP-Glucose + Cyanidin -> Uridine diphosphate + H+, proton + Cyanidin 3-O-glucoside  (chloroplast)
   Genes: Potri.006G007300 or Potri.016G017400 or Potri.016G017166 or Potri.007G030300 or Potri.007G030200 or Potri.019G090400 or Potri.013G143900 or Potri.018G096000 or Potri.006G007501 or Potri.014G041800 or Potri.007G029800 or Potri.006G179700 or Potri.006G007100 or Potri.013G118700 or Potri.006G007200 or Potri.007G030500 or Potri.006G007700 or Potri.006G171000 or Potri.007G030400 or Potri.014G026300 or Potri.009G133300 or Potri.009G078400
   Note: Evidence and GPR from Uniprot or BRENDA

MetaCyc:allantoin degradation to ureidoglycolate I (urea producing)
1. (S)-allantoin amidohydrolase (R02425), EC 3.5.2.5
   H2O, water + (S)-Allantoin -> Allantoate  (chloroplast)
   Genes: Potri.004G041800 or Potri.011G051100
   Note: Evidence and GPR from Uniprot or BRENDA
2. allantoate amidinohydrolase (R02422), EC 3.5.3.4
   H2O, water + Allantoate -> Urea + (S)-Ureidoglycolate  (chloroplast)
   Note: Evidence and GPR from Uniprot or BRENDA

MetaCyc:GDP-L-fucose biosynthesis I (from GDP-D-mannose)
1. GDP-alpha-D-mannose 4,6-hydro-lyase (GDP-4-dehydro-alpha-D-rhamnose-forming); (R00888), EC 4.2.1.47
   GDP-mannose -> H2O, water + GDP-4-dehydro-6-deoxy-D-mannose  (chloroplast)
   Genes: Potri.005G116200 or Potri.007G013900
   Note: Evidence and GPR from Uniprot or BRENDA

Chlorocyclohexane and chlorobenzene degradation
1. 2,4-dichlorophenol,NADPH:oxygen oxidoreductase(6-hydroxylating) (R03997), EC 1.14.13.20
   NADPH + O2, oxygen + H+, proton + 2,4-Dichlorophenol -> H2O, water + NADP+ + 3,5-Dichlorocatechol  (chloroplast)
   Genes: Potri.008G178400
   Note: Evidence and GPR from Uniprot or BRENDA
2. 4-carboxymethylenebut-2-en-4-olide lactonohydrolase (R06838), EC 3.1.1.45
   H2O, water + trans-4-Carboxymethylenebut-2-en-4-olide -> 2-Maleylacetate  (chloroplast)
   Genes: Potri.008G201400
   Note: Evidence and GPR from Uniprot or BRENDA

Degradation of aromatic compounds
1. 2,4-dichlorophenol,NADPH:oxygen oxidoreductase(6-hydroxylating) (R03997), EC 1.14.13.20
   NADPH + O2, oxygen + H+, proton + 2,4-Dichlorophenol -> H2O, water + NADP+ + 3,5-Dichlorocatechol  (chloroplast)
   Genes: Potri.008G178400
   Note: Evidence and GPR from Uniprot or BRENDA

MetaCyc:L-asparagine degradation I
1. L-asparagine amidohydrolase (R00485), EC 3.5.1.1, 3.5.1.38, 3.5.5.4
   H2O, water + L-Asparagine -> Ammonia + Aspartate  (chloroplast)
   Genes: Potri.004G199600 or Potri.006G207700 or Potri.009G161001 or Potri.016G074200 or Potri.002G122900 or Potri.014G080600 or Potri.012G063400 or Potri.014G022900
   Note: Evidence and GPR from Uniprot or BRENDA

MetaCyc:guanine and guanosine salvage III
1. ATP:guanosine 5'-phosphotransferase (R01228), EC 2.7.1.73
   Adenosine 5-triphosphate + H+, proton + Guanosine -> Adenosine 5-diphosphate + GMP  (chloroplast)
   Note: Evidence and GPR from Uniprot or BRENDA

MetaCyc:4-aminobutanoate degradation I
1. succinate-semialdehyde:NAD+ oxidoreductase (R00713), EC 1.2.1.16, 1.2.1.24
   H2O, water + NAD+ + Succinate semialdehyde -> NADH + H+, proton + Succinate  (chloroplast)
   Genes: Potri.016G102000 or Potri.010G174000 or Potri.008G081900
   Note: Evidence and GPR from Uniprot or BRENDA
2. 4-aminobutanoate:2-oxoglutarate aminotransferase (R01648), EC 2.6.1.19
   alpha-Ketoglutarate, 2-Oxoglutarate + H+, proton + 4-Aminobutanoate <-> Glutamate + Succinate semialdehyde  (chloroplast)
   Genes: Potri.016G018500 or Potri.006G020900
   Note: Evidence and GPR from Uniprot or BRENDA

MetaCyc:4-aminobutanoate degradation IV
1. succinate-semialdehyde:NAD+ oxidoreductase (R00713), EC 1.2.1.16, 1.2.1.24
   H2O, water + NAD+ + Succinate semialdehyde -> NADH + H+, proton + Succinate  (chloroplast)
   Genes: Potri.016G102000 or Potri.010G174000 or Potri.008G081900
   Note: Evidence and GPR from Uniprot or BRENDA

MetaCyc:ketogenesis
1. (S)-3-hydroxy-3-methylglutaryl-CoA acetoacetate-lyase (acetyl-CoA-forming) (R01360), EC 4.1.3.4
   (S)-3-Hydroxy-3-methylglutaryl-CoA -> [FA0705] CoA 2:0 [Acetyl coenzyme A] + 4 H+, proton + Acetoacetate  (chloroplast)
   Genes: Potri.001G274100 or Potri.009G068600 or Potri.006G036800 or Potri.016G035100
   Note: Evidence and GPR from Uniprot or BRENDA
2. acetyl-CoA:acetoacetyl-CoA C-acetyltransferase (thioester-hydrolysing, carboxymethyl-forming) (R01978), EC 2.3.3.10
   H2O, water + [FA0705] CoA 2:0 [Acetyl coenzyme A] + Acetoacetyl-CoA -> CoA + (S)-3-Hydroxy-3-methylglutaryl-CoA  (chloroplast)
   Genes: Potri.003G120300 or Potri.001G111700 or Potri.003G120400
   Note: Evidence and GPR from Uniprot or BRENDA

MetaCyc:pyruvate fermentation to (S)-lactate
1. (S)-lactate:NAD+ oxidoreductase (R00703), EC 1.1.1.27
   NAD+ + (S)-Lactate <-> NADH + Pyruvate + 2 H+, proton  (chloroplast)
   Genes: Potri.003G111200 or Potri.001G122400
   Note: Evidence and GPR from Uniprot or BRENDA

MetaCyc:S-methyl-5'-thioadenosine degradation I
1. methylthioadenosine methylthioribohydrolase (R01401), EC 3.2.2.16, 3.2.2.9
   H2O, water + 5'-Methylthioadenosine -> Adenine + 5-Methylthio-D-ribose  (chloroplast)
   Genes: Potri.004G167200 or Potri.019G050200
   Note: Evidence and GPR from Uniprot or BRENDA
2. ATP:S5-methyl-5-thio-D-ribose 1-phosphotransferase (R04143), EC 2.7.1.100
   Adenosine 5-triphosphate + H+, proton + 5-Methylthio-D-ribose -> Adenosine 5-diphosphate + S-Methyl-5-thio-D-ribose 1-phosphate  (chloroplast)
   Genes: Potri.009G094800 or Potri.001G299700
   Note: Evidence and GPR from Uniprot or BRENDA

MetaCyc:heme a biosynthesis
1. (2E,6E)-farnesyl-diphosphate:protoheme IX farnesyltranstransferase (R07411), EC 2.5.1.141
   H2O, water + 2 H+, proton + [PR010301] trans_trans-Farnesyl_diphosphate + Heme -> Diphosphate, Pyrophosphate + Heme O  (chloroplast)
   Genes: Potri.002G216100
   Note: Evidence and GPR from Uniprot or BRENDA

Lipopolysaccharide biosynthesis
1. UDP-3-O-[(3R)-3-hydroxymyristoyl]-N-acetylglucosamine amidohydrolase (R04587), EC 3.5.1.108
   H2O, water + UDP-3-O-(3-hydroxytetradecanoyl)-N-acetylglucosamine -> Acetate + H+, proton + UDP-3-O-(3-hydroxytetradecanoyl)-D-glucosamine  (chloroplast)
   Genes: Potri.010G106400 or Potri.T177300
   Note: Evidence and GPR from Uniprot or BRENDA

MetaCyc:fructose 2,6-bisphosphate biosynthesis
1. ATP:D-fructose-6-phosphate 2-phosphotransferase (R13202), EC 2.7.1.105
   Adenosine 5-triphosphate + H+, proton + D-Fructose 6-phosphate -> Adenosine 5-diphosphate + beta-D-Fructose 2,6-bisphosphate  (chloroplast)
   Genes: Potri.014G145900 or Potri.005G037900 or Potri.001G279100 or Potri.009G073800
   Note: Evidence and GPR from Uniprot or BRENDA

MetaCyc:cyanide degradation
1. L-cysteine hydrogen-sulfide-lyase (adding HCN) (R03524), EC 4.4.1.9
   Cysteine + Hydrogen cyanide <-> H+, proton + Hydrosulfide + 3-Cyano-L-alanine  (chloroplast)
   Genes: Potri.002G160800 or Potri.014G086300
   Note: Evidence and GPR from Uniprot or BRENDA

MetaCyc:cyanide detoxification I
1. L-cysteine hydrogen-sulfide-lyase (adding HCN) (R03524), EC 4.4.1.9
   Cysteine + Hydrogen cyanide <-> H+, proton + Hydrosulfide + 3-Cyano-L-alanine  (chloroplast)
   Genes: Potri.002G160800 or Potri.014G086300
   Note: Evidence and GPR from Uniprot or BRENDA
2. L-asparagine hydro-lyase (3-cyanoalanine-forming) (R01267), EC 3.5.5.4, 4.2.1.65
   H2O, water + 3-Cyano-L-alanine -> L-Asparagine  (chloroplast)
   Genes: Potri.004G199600 or Potri.006G207700 or Potri.009G161001 or Potri.016G074200
   Note: Evidence and GPR from Uniprot or BRENDA

MetaCyc:cinnamate esters biosynthesis
1. UDPglucose:trans-cinnamate beta-D-glucosyltransferase (R02256), EC 2.4.1.177
   UDP-Glucose + trans-Cinnamate -> Uridine diphosphate + H+, proton + trans-Cinnamoyl beta-D-glucoside  (chloroplast)
   Genes: Potri.001G303400 or Potri.009G099100 or Potri.001G303801 or Potri.001G303500 or Potri.007G049600 or Potri.009G095500 or Potri.005G008100 or Potri.001G303700 or Potri.001G303000 or Potri.009G098966 or Potri.005G036100 or Potri.009G098400 or Potri.001G303600 or Potri.014G024900 or Potri.001G303200 or Potri.001G302300 or Potri.001G302400 or Potri.009G099032 or Potri.001G303300
   Note: Evidence and GPR from Uniprot or BRENDA

MetaCyc:D-mannose degradation I
1. D-mannose-6-phosphate aldose-ketose-isomerase (R00772), EC 5.3.1.8
   2 H+, proton + D-Mannose 6-phosphate -> D-Fructose 6-phosphate  (chloroplast)
   Genes: Potri.004G099100 or Potri.017G115500
   Note: Evidence and GPR from Uniprot or BRENDA

MetaCyc:mannitol degradation II
1. D-mannose-6-phosphate aldose-ketose-isomerase (R00772), EC 5.3.1.8
   2 H+, proton + D-Mannose 6-phosphate -> D-Fructose 6-phosphate  (chloroplast)
   Genes: Potri.004G099100 or Potri.017G115500
   Note: Evidence and GPR from Uniprot or BRENDA

MetaCyc:coniferin metabolism
1. coniferin beta-D-glucosidase (R02595), EC 3.2.1.126
   H2O, water + Coniferin -> Glucose + Coniferyl alcohol  (chloroplast)
   Note: Evidence and GPR from Uniprot or BRENDA

MetaCyc:glycerol degradation I
1. ATP:glycerol 3-phosphotransferase (R00847), EC 2.7.1.30
   Adenosine 5-triphosphate + Glycerol <-> Adenosine 5-diphosphate + H+, proton + sn-Glycerol 3-phosphate  (chloroplast)
   Genes: Potri.009G122300 or Potri.003G030900
   Note: Evidence and GPR from Uniprot or BRENDA

MetaCyc:UDP-beta-L-rhamnose biosynthesis
1. UDP-glucose 4,6-hydro-lyase (UDP-4-dehydro-6-deoxy-D-glucose-forming) (R00293), EC 4.2.1.76
   UDP-Glucose + 2 H+, proton -> H2O, water + UDP-4-dehydro-6-deoxy-D-glucose  (chloroplast)
   Genes: Potri.001G383500 or Potri.011G103700 or Potri.006G272700
   Note: Evidence and GPR from Uniprot or BRENDA

MetaCyc:L-serine biosynthesis II
1. L-serine:pyruvate aminotransferase (R00585), EC 2.6.1.51
   Pyruvate + Serine + H+, proton <-> L-Alanine + Hydroxypyruvate  (chloroplast)
   Genes: Potri.001G253300 or Potri.009G047700
   Note: Evidence and GPR from Uniprot or BRENDA

MetaCyc:UDP-alpha-D-glucuronate biosynthesis (from myo-inositol)
1. ATP:D-glucuronate 1-phosphotransferase (R01476), EC 2.7.1.43
   Adenosine 5-triphosphate + H+, proton + D-Glucuronate -> Adenosine 5-diphosphate + D-Glucuronate 1-phosphate  (chloroplast)
   Genes: Potri.001G343400
   Note: Evidence and GPR from Uniprot or BRENDA

Pentose and glucuronate interconversions
1. ATP:D-glucuronate 1-phosphotransferase (R01476), EC 2.7.1.43
   Adenosine 5-triphosphate + H+, proton + D-Glucuronate -> Adenosine 5-diphosphate + D-Glucuronate 1-phosphate  (chloroplast)
   Genes: Potri.001G343400
   Note: Evidence and GPR from Uniprot or BRENDA
2. UDP-glucose:NAD+ 6-oxidoreductase (R00286), EC 1.1.1.22
   H2O, water + 2 NAD+ + UDP-Glucose -> 2 NADH + UDP-glucuronate  (chloroplast)
   Genes: Potri.008G094300 or Potri.010G159800 or Potri.017G092000 or Potri.004G118600
   Note: Evidence and GPR from Uniprot or BRENDA

MetaCyc:trehalose biosynthesis I
1. UDP-glucose:D-glucose-6-phosphate 1-alpha-D-glucosyltransferase (R00836), EC 2.4.1.15
   UDP-Glucose + D-Glucose 6-phosphate -> Uridine diphosphate + H+, proton + alpha,alpha'-Trehalose 6-phosphate  (chloroplast)
   Genes: Potri.001G139500 or Potri.006G175500 or Potri.015G074000 or Potri.010G104500 or Potri.018G097700 or Potri.008G136500 or Potri.012G078500 or Potri.011G070900 or Potri.003G094500 or Potri.004G061500 or Potri.001G383600 or Potri.011G103900 or Potri.004G064600
   Note: Evidence and GPR from Uniprot or BRENDA

MetaCyc:glycine biosynthesis
1. L-threonine acetaldehyde-lyase (glycine-forming) (R00751), EC 4.1.2.48, 4.1.2.5
   L-Threonine <-> Glycine + Acetaldehyde  (chloroplast)
   Genes: Potri.013G046400 or Potri.019G018500
   Note: Evidence and GPR from Uniprot or BRENDA

MetaCyc:UDP-alpha-D-glucuronate biosynthesis (from UDP-glucose)
1. UDP-glucose:NAD+ 6-oxidoreductase (R00286), EC 1.1.1.22
   H2O, water + 2 NAD+ + UDP-Glucose -> 2 NADH + UDP-glucuronate  (chloroplast)
   Genes: Potri.008G094300 or Potri.010G159800 or Potri.017G092000 or Potri.004G118600
   Note: Evidence and GPR from Uniprot or BRENDA

MetaCyc:L-methionine degradation I (to L-homocysteine)
1. S-adenosyl-L-homocysteine hydrolase (R00192), EC 3.13.2.1
   H2O, water + Adenosylhomocysteine -> Homocysteine + Adenosine  (chloroplast)
   Genes: Potri.001G320500 or Potri.017G059400
   Note: Evidence and GPR from Uniprot or BRENDA

MetaCyc:sphingolipid biosynthesis (plants)
1. ATP:sphinganine 1-phosphotransferase (R02976), EC 2.7.1.91
   Adenosine 5-triphosphate + H+, proton + Sphinganine -> Adenosine 5-diphosphate + Sphinganine 1-phosphate  (chloroplast)
   Genes: Potri.010G255600 or Potri.011G043500 or Potri.008G002100
   Note: Evidence and GPR from Uniprot or BRENDA

Sphingolipid metabolism
1. ATP:sphinganine 1-phosphotransferase (R02976), EC 2.7.1.91
   Adenosine 5-triphosphate + H+, proton + Sphinganine -> Adenosine 5-diphosphate + Sphinganine 1-phosphate  (chloroplast)
   Genes: Potri.010G255600 or Potri.011G043500 or Potri.008G002100
   Note: Evidence and GPR from Uniprot or BRENDA
2. sphinganine-1-phosphate pamlmitaldehyde-lyase (R02464), EC 4.1.2.27
   Sphinganine 1-phosphate -> Hexadecanal + Ethanolamine phosphate  (chloroplast)
   Genes: Potri.003G168801 or Potri.001G059000
   Note: Evidence and GPR from Uniprot or BRENDA